Organism: Kluyvera ascorbata ATCC 33433
Category: Metabolite Pathway / Metabolic
Propagated by homology from SMP0002039

Summary:
The process of oleic acid B-oxidation starts with a 2-trans,5-cis-tetradecadienoyl-CoA that can be either be processed by an enoyl-CoA hydratase by interacting with a water molecules resulting in a 3-hydroxy-5-cis-tetradecenoyl-CoA, which can be oxidized in the fatty acid beta-oxidation. On the other hand 2-trans,5-cis-tetradecadienoyl-CoA can become a 3-trans,5-cis-tetradecadienoyl-CoA through a isomerase. This results interact with a water molecule through a acyl-CoA thioesterase resulting in a hydrogen ion, a coenzyme A and a 3,5-tetradecadienoate

Pathway: Oleic Acid Oxidation (SMP0466195)